One subsystem of Model Exported from COBRA Toolbox (emilpaulitz/PCM), a genome-scale metabolic model of Arabidopsis thaliana: 5 reactions and 8 genes.

- H2O, water + Glutamine → Ammonia + Glutamate in the chloroplast. L-glutamine amidohydrolase (EC 1.4.7.1, 2.6.1.85, 6.3.4.2, 6.3.5.5), encoded by lcl_NC_039360.1_prot_XP_026457841.1_5916 or lcl_NC_039364.1_prot_XP_026403919.1_5080 or lcl_NC_039366.1_prot_XP_026413298.1_3337 or lcl_NC_039368.1_prot_XP_026424622.1_1119.
- alpha-Ketoglutarate, 2-Oxoglutarate + L-Ornithine + H+, proton ⇌ Glutamate + L-glutamic in the chloroplast. L-ornithine:2-oxo-acid aminotransferase (EC 2.6.1.13), encoded by GRMZM2G119583_T02.CDS or GRMZM2G119583_T01.CDS or GRMZM2G005973_T01.CDS. Evidence and GPR from Uniprot or BRENDA
- L-glutamic ⇌ H2O, water + H+, proton + (S)-1-pyrroline-5-carboxylate in the chloroplast. (spontaneous), no gene assigned.
- H2O, water + L-Arginine ⇌ L-Ornithine + Urea in the chloroplast. L-arginine amidinohydrolase (EC 3.5.3.1), encoded by ARGAH2 [At4g08870]. Imported from aragem model, gpr from Uniprot
- L-Ornithine + Carbamoyl phosphate ⇌ Orthophosphate + L-Citrulline in the chloroplast. Carbamoyl-phosphate:L-ornithine carbamoyltransferase (EC 2.1.3.3), no gene assigned.

Genes: lcl_NC_039360.1_prot_XP_026457841.1_5916, lcl_NC_039364.1_prot_XP_026403919.1_5080, lcl_NC_039366.1_prot_XP_026413298.1_3337, lcl_NC_039368.1_prot_XP_026424622.1_1119, ARGAH2, GRMZM2G119583_T02.CDS, GRMZM2G119583_T01.CDS, GRMZM2G005973_T01.CDS

Subsystem: MetaCyc:L-citrulline biosynthesis